A KEGG organism pathway
Organism: Streptomyces sediminicola SCSIO 75703
Derived from the reference map by orthology, which does not show that the pathway is active here.
Only part of this genome's gene assignments is listed here.

Reaction sequence 1 (genes listed for only part of it)
Step 1: beta-D-Glucose 6-phosphate <=> D-Glucono-1,5-lactone 6-phosphate. beta-D-Glucose 6-phosphate + NADP+ <=> D-Glucono-1,5-lactone 6-phosphate + NADPH + H+ (R02736, EC 1.1.1.363, 1.1.1.49). Catalysed by glucose-6-phosphate 1-dehydrogenase: zwf (VM636_03130), zwf (VM636_23195). Alternatively: beta-D-Glucose 6-phosphate + NAD+ <=> D-Glucono-1,5-lactone 6-phosphate + NADH + H+ (R10907, EC 1.1.1.363). Catalysed by glucose-6-phosphate 1-dehydrogenase: zwf.
Step 2: D-Glucono-1,5-lactone 6-phosphate <=> 6-Phospho-D-gluconate. Reaction R02035.
Step 3: 6-Phospho-D-gluconate <=> D-Ribulose 5-phosphate. 6-Phospho-D-gluconate + NADP+ <=> D-Ribulose 5-phosphate + CO2 + NADPH + H+ (R01528, EC 1.1.1.44). Catalysed by 6-phosphogluconate dehydrogenase: gndA (VM636_01985), gnd (VM636_03145), gnd (VM636_15255). Alternatively: 6-Phospho-D-gluconate + NAD+ <=> D-Ribulose 5-phosphate + CO2 + NADH + H+ (R10221, EC 1.1.1.343). Catalysed by 6-phosphogluconate dehydrogenase: gndA, gnd.

Reaction sequence 2 (genes listed for only part of it)
Step 1: Phosphoenolpyruvate <=> Oxaloacetate. Orthophosphate + Oxaloacetate <=> H2O + Phosphoenolpyruvate + CO2 (R00345, EC 4.1.1.31). Catalysed by phosphoenolpyruvate carboxylase: ppc (VM636_18180).
Step 2: Oxaloacetate <=> (S)-Malate. Reaction R00343.
Step 3: (S)-Malate <=> Pyruvate + CO2. Reaction R00216.
Step 4: Pyruvate <=> Phosphoenolpyruvate. ATP + Pyruvate + Orthophosphate <=> AMP + Phosphoenolpyruvate + Diphosphate (R00206, EC 2.7.9.1). Catalysed by pyruvate, orthophosphate dikinase: ppdK (VM636_02255), ppdK (VM636_21100).

Further reactions
- 4-Hydroxy-2-oxopentanoate <=> Pyruvate + Acetaldehyde. Acetaldehyde + Pyruvate <=> 4-Hydroxy-2-oxopentanoate (R00750, EC 4.1.3.39). Catalysed by 4-hydroxy 2-oxovalerate aldolase: dmpG (VM636_26585).
- Acetyl-CoA <=> Pyruvate. 2 Reduced ferredoxin + Acetyl-CoA + CO2 + 2 H+ <=> 2 Oxidized ferredoxin + Pyruvate + CoA (R01196, EC 1.2.7.11). Catalysed by 2-oxoglutarate/2-oxoacid ferredoxin oxidoreductase subunit beta: VM636_12525.
- Succinate <=> Succinyl-CoA. ATP + Succinate + CoA <=> ADP + Orthophosphate + Succinyl-CoA (R00405, EC 6.2.1.5). Catalysed by succinyl-CoA synthetase alpha subunit: sucD (VM636_11690), sucD (VM636_26525); succinyl-CoA synthetase beta subunit: sucC (VM636_11695), sucC (VM636_26520).
- Succinyl-CoA <=> 2-Oxoglutarate. 2 Reduced ferredoxin + Succinyl-CoA + CO2 + 2 H+ <=> 2 Oxidized ferredoxin + 2-Oxoglutarate + CoA (R01197, EC 1.2.7.11, 1.2.7.3). Catalysed by 2-oxoglutarate/2-oxoacid ferredoxin oxidoreductase subunit beta: VM636_12525.
- 2-Oxoglutarate <=> L-Glutamate. L-Glutamate + NADP+ + H2O <=> 2-Oxoglutarate + Ammonia + NADPH + H+ (R00248, EC 1.4.1.13, 1.4.1.4). Catalysed by glutamate dehydrogenase (NADP+): gdhA (VM636_12200); glutamate synthase (NADPH) large chain: gltB (VM636_22815).
- 3-Phospho-D-glyceroyl phosphate <=> D-Glyceraldehyde 3-phosphate. D-Glyceraldehyde 3-phosphate + Orthophosphate + NAD+ <=> 3-Phospho-D-glyceroyl phosphate + NADH + H+ (R01061, EC 1.2.1.12). Catalysed by glyceraldehyde 3-phosphate dehydrogenase (phosphorylating): gap (VM636_00345).
- D-Glyceraldehyde 3-phosphate <=> Glycerone phosphate (R01015, EC 5.3.1.1). Catalysed by triosephosphate isomerase (TIM): tpiA (VM636_23160).
- D-Fructose 1,6-bisphosphate <=> D-Fructose 6-phosphate. D-Fructose 1,6-bisphosphate + H2O <=> D-Fructose 6-phosphate + Orthophosphate (R00762, EC 3.1.3.11). Catalysed by fructose-1,6-bisphosphatase II: glpX (VM636_10745).
- 5-Aminopentanoate <=> 5-Oxopentanoate. 5-Aminopentanoate + 2-Oxoglutarate <=> 5-Oxopentanoate + L-Glutamate (R02274, EC 2.6.1.48). Catalysed by 4-aminobutyrate aminotransferase / (S)-3-amino-2-methylpropionate transaminase / 5-aminovalerate transaminase: gabT (VM636_08255).
- Phenylacetic acid <=> Phenylacetyl-CoA. ATP + Phenylacetic acid + CoA <=> AMP + Diphosphate + Phenylacetyl-CoA (R02539, EC 6.2.1.30). Catalysed by phenylacetate-CoA ligase: paaK (VM636_29030).
- Phenylacetyl-CoA <=> 2-(1,2-Epoxy-1,2-dihydrophenyl)acetyl-CoA. Phenylacetyl-CoA + Oxygen + NADPH + H+ <=> 2-(1,2-Epoxy-1,2-dihydrophenyl)acetyl-CoA + H2O + NADP+ (R09838, EC 1.14.13.149). Catalysed by ring-1,2-phenylacetyl-CoA epoxidase subunit PaaD: paaD (VM636_29055).
- Benzoate <=> (1R,6S)-1,6-Dihydroxycyclohexa-2,4-diene-1-carboxylate. Benzoate + NADH + H+ + Oxygen <=> (1R,6S)-1,6-Dihydroxycyclohexa-2,4-diene-1-carboxylate + NAD+ (R05621, EC 1.14.12.10). Catalysed by benzoate/toluate 1,2-dioxygenase subunit beta: benB (VM636_01655).
- Toluate <=> cis-1,2-Dihydroxy-4-methylcyclohexa-3,5-diene-1-carboxylate. Toluate + Oxygen + NADH + H+ <=> cis-1,2-Dihydroxy-4-methylcyclohexa-3,5-diene-1-carboxylate + NAD+ (R05290, EC 1.14.12.-). Catalysed by benzoate/toluate 1,2-dioxygenase subunit beta: benB.
- o-Toluate <=> 1,2-Dihydroxy-6-methylcyclohexa-3,5-dienecarboxylate. o-Toluate + Oxygen + NADH + H+ <=> 1,2-Dihydroxy-6-methylcyclohexa-3,5-dienecarboxylate + NAD+ (R05428, EC 1.14.12.-). Catalysed by benzoate/toluate 1,2-dioxygenase subunit beta: benB.
- m-Methylbenzoate <=> 1,6-Dihydroxy-5-methylcyclohexa-2,4-dienecarboxylate. m-Methylbenzoate + NADH + Oxygen + H+ <=> 1,6-Dihydroxy-5-methylcyclohexa-2,4-dienecarboxylate + NAD+ (R05665, EC 1.14.12.-). Catalysed by benzoate/toluate 1,2-dioxygenase subunit beta: benB.
- Acetyl phosphate <=> Acetyl-CoA. Acetyl-CoA + Orthophosphate <=> CoA + Acetyl phosphate (R00230, EC 2.3.1.8). Catalysed by phosphate acetyltransferase: pta (VM636_09290).
- 5-Amino-6-(1-D-ribitylamino)uracil <=> 5-Amino-5-(4-hydroxybenzyl)-6-(D-ribitylimino)-5,6-dihydrouracil. 5-Amino-6-(1-D-ribitylamino)uracil + L-Tyrosine + S-Adenosyl-L-methionine <=> 5-Amino-5-(4-hydroxybenzyl)-6-(D-ribitylimino)-5,6-dihydrouracil + Iminoglycine + L-Methionine + 5'-Deoxyadenosine (R12161, EC 2.5.1.147). Catalysed by FO synthase: VM636_17410.
- 5-Amino-5-(4-hydroxybenzyl)-6-(D-ribitylimino)-5,6-dihydrouracil <=> 7,8-Didemethyl-8-hydroxy-5-deazariboflavin. 5-Amino-5-(4-hydroxybenzyl)-6-(D-ribitylimino)-5,6-dihydrouracil + S-Adenosyl-L-methionine <=> 7,8-Didemethyl-8-hydroxy-5-deazariboflavin + Ammonia + L-Methionine + 5'-Deoxyadenosine (R12162, EC 4.3.1.32). Catalysed by FO synthase: VM636_17410.
- (2S)-Lactyl-2-diphospho-5'-guanosine + 7,8-Didemethyl-8-hydroxy-5-deazariboflavin <=> Coenzyme F420-0. 7,8-Didemethyl-8-hydroxy-5-deazariboflavin + (2S)-Lactyl-2-diphospho-5'-guanosine <=> Coenzyme F420-0 + GMP (R09398, EC 2.7.8.28). Catalysed by LPPG:FO 2-phospho-L-lactate transferase: cofD (VM636_18680).
- 4-Phospho-L-aspartate <=> L-Aspartate 4-semialdehyde. L-Aspartate 4-semialdehyde + Orthophosphate + NADP+ <=> 4-Phospho-L-aspartate + NADPH + H+ (R02291, EC 1.2.1.11). Catalysed by aspartate-semialdehyde dehydrogenase: VM636_14100, VM636_20340.
- 2-Dehydro-3-deoxy-6-phospho-D-gluconate <=> Pyruvate + D-Glyceraldehyde 3-phosphate. 2-Dehydro-3-deoxy-6-phospho-D-gluconate <=> D-Glyceraldehyde 3-phosphate + Pyruvate (R05605, EC 4.1.2.14). Catalysed by 2-dehydro-3-deoxyphosphogluconate aldolase / (4S)-4-hydroxy-2-oxoglutarate aldolase: eda (VM636_21645).
- 3-Oxopropanoate <=> Acetyl-CoA. 3-Oxopropanoate + CoA + NAD+ <=> Acetyl-CoA + CO2 + NADH + H+ (R00705, EC 1.2.1.18, 1.2.1.27). Catalysed by malonate-semialdehyde dehydrogenase (acetylating) / methylmalonate-semialdehyde dehydrogenase: mmsA (VM636_20070).
- 3-Oxopropanoate <=> Acetyl-CoA. 3-Oxopropanoate + CoA + NADP+ <=> Acetyl-CoA + CO2 + NADPH + H+ (R00706, EC 1.2.1.18). Catalysed by malonate-semialdehyde dehydrogenase (acetylating) / methylmalonate-semialdehyde dehydrogenase: mmsA.
- Sulfate <=> Adenylyl sulfate. ATP + Sulfate <=> Diphosphate + Adenylyl sulfate (R00529, EC 2.7.7.4). Catalysed by sulfate adenylyltransferase subunit 2: cysD (VM636_05230).
- Adenylyl sulfate <=> 3'-Phosphoadenylyl sulfate. ATP + Adenylyl sulfate <=> ADP + 3'-Phosphoadenylyl sulfate (R00509, EC 2.7.1.25). Catalysed by adenylylsulfate kinase: cysC (VM636_05225).
- 2-Oxo-2,3-dihydrofuran-5-acetate <=> 3-Oxoadipate. 2-Oxo-2,3-dihydrofuran-5-acetate + H2O <=> 3-Oxoadipate (R02991, EC 3.1.1.24). Catalysed by 3-oxoadipate enol-lactonase / 4-carboxymuconolactone decarboxylase: pcaD (VM636_03030), pcaC (VM636_04145).
- Fumarate + Acetoacetate <=> 4-Fumarylacetoacetate. Acetoacetate + Fumarate <=> 4-Fumarylacetoacetate + H2O (R01364, EC 3.7.1.2). Catalysed by fumarylacetoacetase: fahA (VM636_12625).
- Pyruvate <=> Phosphoenolpyruvate. ATP + Pyruvate <=> ADP + Phosphoenolpyruvate (R00200, EC 2.7.1.40). Catalysed by pyruvate kinase: pyk (VM636_09300), pyk (VM636_22855).
- Enolpyruvoyl-2-diphospho-5'-guanosine + 7,8-Didemethyl-8-hydroxy-5-deazariboflavin <=> Dehydro coenzyme F420-0. Enolpyruvoyl-2-diphospho-5'-guanosine + 7,8-Didemethyl-8-hydroxy-5-deazariboflavin <=> GMP + Dehydro coenzyme F420-0 (R12648, EC 2.7.8.28). Catalysed by LPPG:FO 2-phospho-L-lactate transferase: cofD.
- Pyruvate <=> Acetyl-CoA. Pyruvate + CoA + NAD+ <=> Acetyl-CoA + CO2 + NADH + H+ (R00209, EC 1.2.1.104). Catalysed by pyruvate dehydrogenase E1 component: aceE (VM636_21390), aceE (VM636_22105); dihydrolipoyl dehydrogenase: lpdA (VM636_22120).
- L-Glutamate <=> L-Glutamine. 2 L-Glutamate + NADP+ <=> L-Glutamine + 2-Oxoglutarate + NADPH + H+ (R00114, EC 1.4.1.13). Catalysed by glutamate synthase (NADPH) large chain: gltB.
- 2-Oxoglutarate <=> Succinyl-CoA. 2-Oxoglutarate + CoA + NAD+ <=> Succinyl-CoA + CO2 + NADH + H+ (R08549, EC 1.2.1.105). Catalysed by dihydrolipoyl dehydrogenase: lpdA.
- 4-Aminobutanoate <=> Succinate semialdehyde. 4-Aminobutanoate + 2-Oxoglutarate <=> Succinate semialdehyde + L-Glutamate (R01648, EC 2.6.1.19). Catalysed by 4-aminobutyrate aminotransferase / (S)-3-amino-2-methylpropionate transaminase / 5-aminovalerate transaminase: gabT.
- L-Glutamate <=> L-Glutamyl-tRNA(Glu). tRNA(Glu) + L-Glutamate + ATP <=> L-Glutamyl-tRNA(Glu) + Diphosphate + AMP (R05578, EC 6.1.1.17). Catalysed by glutamyl-tRNA synthetase: gltX (VM636_08780).
- 5-Aminolevulinate <=> Porphobilinogen. 2 5-Aminolevulinate <=> Porphobilinogen + 2 H2O (R00036, EC 4.2.1.24). Catalysed by porphobilinogen synthase: hemB (VM636_13010).
- Porphobilinogen <=> Hydroxymethylbilane. 4 Porphobilinogen + H2O <=> Hydroxymethylbilane + 4 Ammonia (R00084, EC 2.5.1.61). Catalysed by hydroxymethylbilane synthase: hemC (VM636_13200).
- Uroporphyrinogen III <=> Precorrin 2. 2 S-Adenosyl-L-methionine + Uroporphyrinogen III <=> 2 S-Adenosyl-L-homocysteine + Precorrin 2 (R03194, EC 2.1.1.107). Catalysed by uroporphyrin-III C-methyltransferase / precorrin-2 dehydrogenase / sirohydrochlorin ferrochelatase: cobA (VM636_24855).
- Precorrin 2 <=> Sirohydrochlorin. Precorrin 2 + NAD+ <=> Sirohydrochlorin + NADH + H+ (R03947, EC 1.3.1.76). Catalysed by uroporphyrin-III C-methyltransferase / precorrin-2 dehydrogenase / sirohydrochlorin ferrochelatase: cobA.
- Toluate <=> cis-1,2-Dihydroxy-4-methylcyclohexa-3,5-diene-1-carboxylate. Toluate + Oxygen + NADPH + H+ <=> cis-1,2-Dihydroxy-4-methylcyclohexa-3,5-diene-1-carboxylate + NADP+ (R05291, EC 1.14.12.-). Catalysed by benzoate/toluate 1,2-dioxygenase subunit beta: benB.
- Homogentisate <=> 4-Maleylacetoacetate. Homogentisate + Oxygen <=> 4-Maleylacetoacetate (R02519, EC 1.13.11.5). Catalysed by homogentisate 1,2-dioxygenase: hmgA (VM636_24135).
- 3,4-Dihydroxybenzoate <=> 3-Carboxy-cis,cis-muconate. 3,4-Dihydroxybenzoate + Oxygen <=> 3-Carboxy-cis,cis-muconate (R01631, EC 1.13.11.3). Catalysed by protocatechuate 3,4-dioxygenase, beta subunit: pcaH (VM636_03015).
- Benzoate <=> (1R,6S)-1,6-Dihydroxycyclohexa-2,4-diene-1-carboxylate. Benzoate + NADPH + H+ + Oxygen <=> (1R,6S)-1,6-Dihydroxycyclohexa-2,4-diene-1-carboxylate + NADP+ (R05622, EC 1.14.12.10). Catalysed by benzoate/toluate 1,2-dioxygenase subunit beta: benB.
- Xanthine <=> Urate. Xanthine + NAD+ + H2O <=> Urate + NADH + H+ (R02103, EC 1.17.1.4). Catalysed by xanthine dehydrogenase YagR molybdenum-binding subunit: VM636_00795.
- Allantoate <=> (S)-Ureidoglycolate + Urea. Allantoate + H2O <=> (S)-Ureidoglycolate + Urea (R02422, EC 3.5.3.4). Catalysed by allantoicase: alc (VM636_04505).
- O-Phospho-L-serine <=> L-Serine. O-Phospho-L-serine + H2O <=> L-Serine + Orthophosphate (R00582, EC 3.1.3.3). Catalysed by phosphoserine phosphatase: serB (VM636_23720).
- D-Glucose 1-phosphate <=> alpha-D-Glucose 6-phosphate (R00959, EC 5.4.2.2). Catalysed by phosphoglucomutase: pgm (VM636_28905).
- Butanoyl-CoA <=> Crotonoyl-CoA. Butanoyl-CoA + NADP+ <=> Crotonoyl-CoA + NADPH + H+ (R09738, EC 1.3.1.86). Catalysed by crotonyl-CoA reductase: ccrA (VM636_03870).
- myo-Inositol <=> 2,4,6/3,5-Pentahydroxycyclohexanone. myo-Inositol + NAD+ <=> 2,4,6/3,5-Pentahydroxycyclohexanone + NADH + H+ (R01183, EC 1.1.1.18). Catalysed by myo-inositol 2-dehydrogenase / D-chiro-inositol 1-dehydrogenase: VM636_02385.
- 2-Deoxy-5-keto-D-gluconic acid <=> 2-Deoxy-5-keto-D-gluconic acid 6-phosphate. 2-Deoxy-5-keto-D-gluconic acid + ATP <=> 2-Deoxy-5-keto-D-gluconic acid 6-phosphate + ADP (R05661, EC 2.7.1.92). Catalysed by 5-dehydro-2-deoxygluconokinase: iolC (VM636_02410).
- L-Homoserine <=> O-Phospho-L-homoserine. ATP + L-Homoserine <=> ADP + O-Phospho-L-homoserine (R01771, EC 2.7.1.39). Catalysed by homoserine kinase: thrB (VM636_09610).
- LL-2,6-Diaminoheptanedioate <=> meso-2,6-Diaminoheptanedioate (R02735, EC 5.1.1.7). Catalysed by diaminopimelate epimerase: dapF (VM636_07740).
- 2-Carboxy-2,5-dihydro-5-oxofuran-2-acetate <=> 2-Oxo-2,3-dihydrofuran-5-acetate. 2-Carboxy-2,5-dihydro-5-oxofuran-2-acetate <=> 2-Oxo-2,3-dihydrofuran-5-acetate + CO2 (R03470, EC 4.1.1.44). Catalysed by 3-oxoadipate enol-lactonase / 4-carboxymuconolactone decarboxylase: pcaD, pcaC.
- 4-Hydroxyphenylglyoxylate <=> 4-Hydroxybenzaldehyde. 4-Hydroxyphenylglyoxylate <=> 4-Hydroxybenzaldehyde + CO2 (R02672, EC 4.1.1.7). Catalysed by benzoylformate decarboxylase: mdlC (VM636_28885).
- O-Phospho-L-serine <=> 3-Phosphonooxypyruvate. O-Phospho-L-serine + 2-Oxoglutarate <=> 3-Phosphonooxypyruvate + L-Glutamate (R04173, EC 2.6.1.52). Catalysed by phosphoserine aminotransferase: serC (VM636_17195).
- 2,3,4,5-Tetrahydrodipicolinate <=> (2S,4S)-4-Hydroxy-2,3,4,5-tetrahydrodipicolinate. 2,3,4,5-Tetrahydrodipicolinate + NAD+ + H2O <=> (2S,4S)-4-Hydroxy-2,3,4,5-tetrahydrodipicolinate + NADH + H+ (R04198, EC 1.17.1.8). Catalysed by 4-hydroxy-tetrahydrodipicolinate reductase: dapB (VM636_08015).
- 2,3,4,5-Tetrahydrodipicolinate <=> (2S,4S)-4-Hydroxy-2,3,4,5-tetrahydrodipicolinate. 2,3,4,5-Tetrahydrodipicolinate + NADP+ + H2O <=> (2S,4S)-4-Hydroxy-2,3,4,5-tetrahydrodipicolinate + NADPH + H+ (R04199, EC 1.17.1.8). Catalysed by 4-hydroxy-tetrahydrodipicolinate reductase: dapB.
- 2,3,4,5-Tetrahydrodipicolinate <=> N-Succinyl-2-L-amino-6-oxoheptanedioate. Succinyl-CoA + 2,3,4,5-Tetrahydrodipicolinate + H2O <=> CoA + N-Succinyl-2-L-amino-6-oxoheptanedioate (R04365, EC 2.3.1.117). Catalysed by 2,3,4,5-tetrahydropyridine-2,6-dicarboxylate N-succinyltransferase: dapD (VM636_23290).
- alpha-Oxo-benzeneacetic acid <=> Benzaldehyde. alpha-Oxo-benzeneacetic acid <=> Benzaldehyde + CO2 (R01764, EC 4.1.1.7). Catalysed by benzoylformate decarboxylase: mdlC.
- 2-Fluorobenzoate <=> 2-Fluorocyclohexadiene-cis,cis-1,2-diol-1-carboxylate. 2-Fluorobenzoate + NADH + H+ + Oxygen <=> 2-Fluorocyclohexadiene-cis,cis-1,2-diol-1-carboxylate + NAD+ (R08100, EC 1.14.12.10). Catalysed by benzoate/toluate 1,2-dioxygenase subunit beta: benB.
- 2-Fluorobenzoate <=> 6-Fluorocyclohexadiene-cis,cis-1,2-diol-1-carboxylate. 2-Fluorobenzoate + NADH + H+ + Oxygen <=> 6-Fluorocyclohexadiene-cis,cis-1,2-diol-1-carboxylate + NAD+ (R08101, EC 1.14.12.10). Catalysed by benzoate/toluate 1,2-dioxygenase subunit beta: benB.
- 3-Fluorobenzoate <=> 3-Fluorocyclohexadiene-cis,cis-1,2-diol-1-carboxylate. 3-Fluorobenzoate + NADH + Oxygen + H+ <=> 3-Fluorocyclohexadiene-cis,cis-1,2-diol-1-carboxylate + NAD+ (R08108, EC 1.14.12.10). Catalysed by benzoate/toluate 1,2-dioxygenase subunit beta: benB.
- 3-Fluorobenzoate <=> 5-Fluorocyclohexadiene-cis,cis-1,2-diol-1-carboxylate. 3-Fluorobenzoate + NADH + H+ + Oxygen <=> 5-Fluorocyclohexadiene-cis,cis-1,2-diol-1-carboxylate + NAD+ (R08109, EC 1.14.12.10). Catalysed by benzoate/toluate 1,2-dioxygenase subunit beta: benB.
- 4-Fluorobenzoate <=> 4-Fluorocyclohexadiene-cis,cis-1,2-diol-1-carboxylate. 4-Fluorobenzoate + NADH + H+ + Oxygen <=> 4-Fluorocyclohexadiene-cis,cis-1,2-diol-1-carboxylate + NAD+ (R08110, EC 1.14.12.10). Catalysed by benzoate/toluate 1,2-dioxygenase subunit beta: benB.
- 1D-chiro-Inositol <=> 1-Keto-D-chiro-inositol. 1D-chiro-Inositol + NAD+ <=> 1-Keto-D-chiro-inositol + NADH + H+ (R09951, EC 1.1.1.369). Catalysed by myo-inositol 2-dehydrogenase / D-chiro-inositol 1-dehydrogenase: VM636_02385.

This pathway is Microbial metabolism in diverse environments - Streptomyces sediminicola SCSIO 75703.
KEGG pathway ssel01120
Class: Pathway map

Modules complete in this genome
- Phosphate acetyltransferase-acetate kinase pathway, acetyl-CoA => acetate (M00579)
